AAA028A23 (celawson87/reverseEcology): genome-scale metabolic model of an organism or community that the file does not name
File AAA028A23.xml in the GitHub repository celawson87/reverseEcology.

The model has 429 reactions, 560 metabolites and 247 genes. Metabolites by compartment: cytosol 541, extracellular 19.
The model file names no subsystems; reactions are grouped by the subsystem or pathway that their identifiers have in BiGG, VMH, KEGG or MetaCyc, so a group may be only a fragment of its pathway.

Subsystems (reactions, genes):
- Reactions with no subsystem: 123, 45
- Transport: 24, 40
- Purine metabolism: 24, 12
- Pyrimidine metabolism: 23, 19
- Fatty acid elongation: 18, 3
- Glycine, serine and threonine metabolism: 16, 18
- Phenylalanine, tyrosine and tryptophan biosynthesis: 16, 15
- Glycolysis / Gluconeogenesis: 14, 18
- Arginine and proline metabolism: 12, 11
- Valine, leucine and isoleucine degradation: 10, 5
- Pantothenate and CoA biosynthesis: 9, 8
- Alanine, aspartate and glutamate metabolism: 8, 9
- Citrate cycle (TCA cycle): 8, 7
- Pentose phosphate pathway: 8, 7
- Fatty acid biosynthesis: 7, 1
- Terpenoid backbone biosynthesis: 6, 3
- Pyruvate metabolism: 6, 6
- Valine, leucine and isoleucine biosynthesis: 6, 5
- Propanoate metabolism: 6, 4
- Amino sugar and nucleotide sugar metabolism: 5, 4
- Ubiquinone and other terpenoid-quinone biosynthesis: 5, 6
- Cysteine and methionine metabolism: 5, 4
- Histidine metabolism: 5, 7
- Nicotinate and nicotinamide metabolism: 5, 4
- Vitamin B6 metabolism: 5, 4
- Fatty Acid Degradation: 4, 3
- Glycerophospholipid metabolism: 4, 2
- One carbon pool by folate: 4, 2
- Carotenoid biosynthesis: 3, 1
- Methane metabolism: 3, 3
- Folate biosynthesis: 3, 2
- Lysine biosynthesis: 3, 3
- Porphyrin and chlorophyll metabolism: 3, 3
- Phenylalanine metabolism: 2, 2
- D-Alanine metabolism: 2, 2
- Glycerolipid metabolism: 2, 4
- Carbon fixation in photosynthetic organisms: 2, 2
- Pentose and glucuronate interconversions: 2, 2
- aerobic respiration I (cytochrome c): 2, 3
- Lysine degradation: 1, 1
- Peptidoglycan biosynthesis: 1, 1
- Glutathione metabolism: 1, 3
- Tyrosine metabolism: 1, 1
- ATP biosynthesis: 1, 7
- sedoheptulose bisphosphate bypass: 1, 1
- Tryptophan metabolism: 1, 1
- Galactose metabolism: 1, 1
- beta-Alanine metabolism: 1, 1
- Nitrogen metabolism: 1, 1
- superpathway of histidine, purine, and pyrimidine biosynthesis: 1, 2
- Biotin metabolism: 1, 2
- Thiamine metabolism: 1, 1
- enterobacterial common antigen biosynthesis: 1, 1
- Fructose and mannose metabolism: 1, 1
- Carbon fixation pathways in prokaryotes: 1, 2